One subsystem of Lactobacillus rhamnosus strain 769_LRHA (Tjmoutinho/Lactobacillus), a genome-scale metabolic model of Lacticaseibacillus rhamnosus: 3 reactions and 2 genes.
The model file names no subsystems; reactions are grouped by the subsystem or pathway that their identifiers have in BiGG, VMH, KEGG or MetaCyc, so a group may be only a fragment of its pathway.

- NAD + 4-Hydroxy-5-phenyltetrahydro-1,3-oxazin-2-one <=> NADH + H+ + 5-Phenyl-1,3-oxazinane-2,4-dione in the cytosol. 4-hydroxy-5-phenyltetrahydro-1,3-oxazin-2-one:NAD+ oxidoreductase (EC 1.1.1.1), encoded by 47715__SBML_DOToSBML_DOT__peg_._2023 or 47715__SBML_DOToSBML_DOT__peg_._846.
- NADH + H+ + Aldophosphamide <=> NAD + Alcophosphamide in the cytosol. alcophosphamide:NAD+ oxidoreductase (EC 1.1.1.1), encoded by 47715__SBML_DOToSBML_DOT__peg_._2023 or 47715__SBML_DOToSBML_DOT__peg_._846.
- NAD + 2-Phenyl-1,3-propanediol monocarbamate <=> NADH + H+ + 3-Carbamoyl-2-phenylpropionaldehyde in the cytosol. 2-phenyl-1,3-propanediol monocarbamate:NAD+ oxidoreductase (EC 1.1.1.1), encoded by 47715__SBML_DOToSBML_DOT__peg_._2023 or 47715__SBML_DOToSBML_DOT__peg_._846.

Genes: 47715__SBML_DOToSBML_DOT__peg_._2023, 47715__SBML_DOToSBML_DOT__peg_._846

Subsystem: Drug metabolism - cytochrome P450